# Aminoacyl-tRNA biosynthesis - Methylorubrum extorquens AM1
KEGG pathway mea00970
Organism: Methylorubrum extorquens AM1 (Prokaryotes > Bacteria > Alphaproteobacteria > Methylorubrum)
Genes are placed on KEGG's reference pathway by orthology. The organism may not use every step.
Class: Genetic Information Processing > Translation

Reactions:
L-Tyrosine => L-Tyrosyl-tRNA(Tyr). ATP + L-Tyrosine + tRNA(Tyr) <=> AMP + Diphosphate + L-Tyrosyl-tRNA(Tyr) (R02918, EC 6.1.1.1). Catalysed by tyrosyl-tRNA synthetase: tyrS (Mex_1p3192).
L-Alanine => L-Alanyl-tRNA. ATP + L-Alanine + tRNA(Ala) <=> AMP + Diphosphate + L-Alanyl-tRNA (R03038, EC 6.1.1.7). Catalysed by alanyl-tRNA synthetase: alaS (Mex_1p2718).
L-Arginine => L-Arginyl-tRNA(Arg). ATP + L-Arginine + tRNA(Arg) <=> AMP + Diphosphate + L-Arginyl-tRNA(Arg) (R03646, EC 6.1.1.19). Catalysed by arginyl-tRNA synthetase: argS (Mex_1p3624), argS (Mex_2p0600).
L-Asparaginyl-tRNA(Asn) => L-Aspartyl-tRNA(Asn). L-Asparaginyl-tRNA(Asn) + L-Glutamate + Orthophosphate + ADP <=> L-Aspartyl-tRNA(Asn) + L-Glutamine + ATP + H2O (R04212, EC 6.3.5.6). Catalysed by aspartyl-tRNA(Asn)/glutamyl-tRNA(Gln) amidotransferase subunit A: gatA (Mex_1p3538); aspartyl-tRNA(Asn)/glutamyl-tRNA(Gln) amidotransferase subunit B: gatB (Mex_1p3277); aspartyl-tRNA(Asn)/glutamyl-tRNA(Gln) amidotransferase subunit C: gatC (Mex_1p3537).
L-Cysteine => L-Cysteinyl-tRNA(Cys). ATP + L-Cysteine + tRNA(Cys) <=> AMP + Diphosphate + L-Cysteinyl-tRNA(Cys) (R03650, EC 6.1.1.16). Catalysed by cysteinyl-tRNA synthetase: cysS (Mex_1p5200).
Glutaminyl-tRNA => L-Glutamyl-tRNA(Gln). Glutaminyl-tRNA + L-Glutamate + Orthophosphate + ADP <=> L-Glutamyl-tRNA(Gln) + L-Glutamine + ATP + H2O (R03905, EC 6.3.5.7). Catalysed by aspartyl-tRNA(Asn)/glutamyl-tRNA(Gln) amidotransferase subunit A: gatA; aspartyl-tRNA(Asn)/glutamyl-tRNA(Gln) amidotransferase subunit B: gatB; aspartyl-tRNA(Asn)/glutamyl-tRNA(Gln) amidotransferase subunit C: gatC.
Glycine => Glycyl-tRNA(Gly). ATP + Glycine + tRNA(Gly) <=> AMP + Diphosphate + Glycyl-tRNA(Gly) (R03654, EC 6.1.1.14). Catalysed by glycyl-tRNA synthetase alpha chain: glyQ (Mex_1p3311); glycyl-tRNA synthetase beta chain: glyS (Mex_1p3307).
L-Histidine => L-Histidyl-tRNA(His). ATP + L-Histidine + tRNA(His) <=> AMP + Diphosphate + L-Histidyl-tRNA(His) (R03655, EC 6.1.1.21). Catalysed by histidyl-tRNA synthetase: hisS (Mex_1p1446).
L-Isoleucine => L-Isoleucyl-tRNA(Ile). ATP + L-Isoleucine + tRNA(Ile) <=> AMP + Diphosphate + L-Isoleucyl-tRNA(Ile) (R03656, EC 6.1.1.5). Catalysed by isoleucyl-tRNA synthetase: ileS (Mex_1p2327).
L-Leucine => L-Leucyl-tRNA. ATP + L-Leucine + tRNA(Leu) <=> AMP + Diphosphate + L-Leucyl-tRNA (R03657, EC 6.1.1.4). Catalysed by leucyl-tRNA synthetase: leuS (Mex_1p1470).
L-Lysine => L-Lysyl-tRNA. ATP + L-Lysine + tRNA(Lys) <=> AMP + Diphosphate + L-Lysyl-tRNA (R03658, EC 6.1.1.6). Catalysed by lysyl-tRNA synthetase, class I: lysS (Mex_1p3184).
L-Methionine => L-Methionyl-tRNA. ATP + L-Methionine + tRNA(Met) <=> AMP + Diphosphate + L-Methionyl-tRNA (R03659, EC 6.1.1.10). Catalysed by methionyl-tRNA synthetase: metG (Mex_1p4578).
L-Methionyl-tRNA + 10-Formyltetrahydrofolate <=> Tetrahydrofolate + N-Formylmethionyl-tRNA (R03940, EC 2.1.2.9). Catalysed by methionyl-tRNA formyltransferase: Mex_1p0830, fmt (Mex_1p1529), Mex_1p2507.
L-Phenylalanine => L-Phenylalanyl-tRNA(Phe). ATP + L-Phenylalanine + tRNA(Phe) <=> AMP + Diphosphate + L-Phenylalanyl-tRNA(Phe) (R03660, EC 6.1.1.20). Catalysed by phenylalanyl-tRNA synthetase alpha chain: pheS (Mex_1p1523); phenylalanyl-tRNA synthetase beta chain: pheT (Mex_1p1524).
L-Proline => L-Prolyl-tRNA(Pro). ATP + L-Proline + tRNA(Pro) <=> AMP + Diphosphate + L-Prolyl-tRNA(Pro) (R03661, EC 6.1.1.15). Catalysed by prolyl-tRNA synthetase: proS (Mex_1p0837).
L-Serine => L-Seryl-tRNA(Ser). ATP + L-Serine + tRNA(Ser) <=> AMP + Diphosphate + L-Seryl-tRNA(Ser) (R03662, EC 6.1.1.11). Catalysed by seryl-tRNA synthetase: serS (Mex_1p4627).
L-Threonine => L-Threonyl-tRNA(Thr). ATP + L-Threonine + tRNA(Thr) <=> AMP + Diphosphate + L-Threonyl-tRNA(Thr) (R03663, EC 6.1.1.3). Catalysed by threonyl-tRNA synthetase: thrS (Mex_1p2323).
L-Tryptophan => L-Tryptophanyl-tRNA(Trp). ATP + L-Tryptophan + tRNA(Trp) <=> AMP + Diphosphate + L-Tryptophanyl-tRNA(Trp) (R03664, EC 6.1.1.2). Catalysed by tryptophanyl-tRNA synthetase: trpS (Mex_1p0184), Mex_2p1058.
L-Valine => L-Valyl-tRNA(Val). ATP + L-Valine + tRNA(Val) <=> AMP + Diphosphate + L-Valyl-tRNA(Val) (R03665, EC 6.1.1.9). Catalysed by valyl-tRNA synthetase: valS (Mex_1p5143).
L-Aspartate => L-Aspartyl-tRNA(Asp). tRNA(Asp) + L-Aspartate + ATP <=> L-Aspartyl-tRNA(Asp) + Diphosphate + AMP (R05577, EC 6.1.1.12). Catalysed by aspartyl-tRNA synthetase: aspS (Mex_1p4393).
L-Glutamate => L-Glutamyl-tRNA(Glu). tRNA(Glu) + L-Glutamate + ATP <=> L-Glutamyl-tRNA(Glu) + Diphosphate + AMP (R05578, EC 6.1.1.17). Catalysed by glutamyl-tRNA synthetase: gltX (Mex_1p5130), gltX (Mex_1p5208).
L-Serine => L-Seryl-tRNA(Sec). ATP + L-Serine + tRNA(Sec) <=> AMP + Diphosphate + L-Seryl-tRNA(Sec) (R08218, EC 6.1.1.11). Catalysed by seryl-tRNA synthetase: serS.

Other genes on the map:
Mex_1ptRNA13: tRNA-Ala [K14218]
Mex_1ptRNA20: tRNA-Ala [K14218]
Mex_1ptRNA38: tRNA-Ala [K14218]
Mex_1ptRNA41: tRNA-Ala [K14218]
Mex_1ptRNA45: tRNA-Ala [K14218]
Mex_1ptRNA48: tRNA-Ala [K14218]
Mex_1ptRNA52: tRNA-Ala [K14218]
Mex_2ptRNA3: tRNA-Ala [K14218]
Mex_2ptRNA5: tRNA-Ala [K14218]
Mex_1ptRNA22: tRNA-Arg [K14219]
Mex_1ptRNA43: tRNA-Arg [K14219]
Mex_1ptRNA7: tRNA-Arg [K14219]
Mex_2ptRNA6: tRNA-Arg [K14219]
Mex_1ptRNA28: tRNA-Asn [K14220]
Mex_1ptRNA5: tRNA-Asp [K14221]
Mex_1ptRNA31: tRNA-Cys [K14222]
Mex_1ptRNA24: tRNA-Gln [K14223]
Mex_1ptRNA26: tRNA-Gln [K14223]
Mex_2ptRNA2: tRNA-Gln [K14223]
Mex_1ptRNA1: tRNA-Glu [K14224]
Mex_1ptRNA4: tRNA-Glu [K14224]
Mex_1ptRNA18: tRNA-Gly [K14225]
Mex_1ptRNA54: tRNA-Gly [K14225]
Mex_1ptRNA8: tRNA-Gly [K14225]
Mex_1ptRNA34: tRNA-His [K14226]
Mex_1ptRNA37: tRNA-Ile [K14227]
Mex_1ptRNA40: tRNA-Ile [K14227]
Mex_1ptRNA44: tRNA-Ile [K14227]
Mex_1ptRNA47: tRNA-Ile [K14227]
Mex_1ptRNA51: tRNA-Ile [K14227]
Mex_1ptRNA11: tRNA-Leu [K14228]
Mex_1ptRNA25: tRNA-Leu [K14228]
Mex_1ptRNA32: tRNA-Leu [K14228]
Mex_1ptRNA36: tRNA-Leu [K14228]
Mex_1ptRNA50: tRNA-Leu [K14228]
Mex_1ptRNA16: tRNA-Lys [K14229]
Mex_1ptRNA29: tRNA-Lys [K14229]
Mex_1ptRNA33: tRNA-Met [K14230]
Mex_1ptRNA39: tRNA-Met [K14230]
Mex_1ptRNA42: tRNA-Met [K14230]
Mex_1ptRNA46: tRNA-Met [K14230]
Mex_1ptRNA49: tRNA-Met [K14230]
Mex_1ptRNA53: tRNA-Met [K14230]
Mex_1ptRNA57: tRNA-Met [K14230]
Mex_1ptRNA35: tRNA-Phe [K14231]
Mex_1ptRNA17: tRNA-Pro [K14232]
Mex_1ptRNA21: tRNA-Pro [K14232]
Mex_1ptRNA27: tRNA-Pro [K14232]
Mex_1ptRNA19: tRNA-Ser [K14233]
Mex_1ptRNA2: tRNA-Ser [K14233]
Mex_1ptRNA3: tRNA-Ser [K14233]
Mex_1ptRNA56: tRNA-Ser [K14233]
Mex_2ptRNA1: tRNA-Ser [K14233]
Mex_1ptRNA10: tRNA-Thr [K14234]
Mex_1ptRNA14: tRNA-Thr [K14234]
Mex_1ptRNA30: tRNA-Thr [K14234]
Mex_1ptRNA23: tRNA-Trp [K14235]
Mex_1ptRNA15: tRNA-Tyr [K14236]
Mex_1ptRNA12: tRNA-Val [K14237]
Mex_1ptRNA55: tRNA-Val [K14237]
Mex_1ptRNA9: tRNA-Val [K14237]
Mex_2ptRNA4: tRNA-Val [K14237]
